Reactions with no subsystem in Lactobacillus crispatus (part 1 of 2)
Subsystem of Lactobacillus crispatus strain JCM 5810 (Tjmoutinho/Lactobacillus), a genome-scale metabolic model of Lactobacillus crispatus. It holds 250 reactions and 183 genes.

reaction | equation | compartment | EC | gene rule | PMID
rxn00390_c: N-Acyl-L-aspartate amidohydrolase | H2O + N-Acyl-L-aspartate ⇌ L-Aspartate + Carboxylic acid | cytosol | 3.5.1.15 | 47770__SBML_DOT%SBML_DOT__peg_._1065 | -
rxn12637_c: aminopeptidase | H2O + gly-asp-L ⇌ Glycine + L-Aspartate | cytosol | 3.4.13.18 | 47770__SBML_DOT%SBML_DOT__peg_._532 or 47770__SBML_DOT%SBML_DOT__peg_._1268 | -
rxn12846_c: Gly-Phe aminopeptidase | H2O + Gly-Phe ⇌ Glycine + L-Phenylalanine | cytosol | 3.4.11.2 | 47770__SBML_DOT%SBML_DOT__peg_._532 or 47770__SBML_DOT%SBML_DOT__peg_._1268 | -
rxn12641_c: aminopeptidase | H2O + L-alanylglycine ⇌ Glycine + L-Alanine | cytosol | 3.4.13.18 | 47770__SBML_DOT%SBML_DOT__peg_._532 or 47770__SBML_DOT%SBML_DOT__peg_._1268 | -
rxn12847_c: Gly-Try aminopeptidase | H2O + Gly-Tyr ⇌ Glycine + L-Tyrosine | cytosol | 3.4.11.2 | 47770__SBML_DOT%SBML_DOT__peg_._532 or 47770__SBML_DOT%SBML_DOT__peg_._1268 | -
rxn12646_c: aminopeptidase | H2O + Gly-Gln ⇌ Glycine + L-Glutamine | cytosol | 3.4.13.18 | 47770__SBML_DOT%SBML_DOT__peg_._532 or 47770__SBML_DOT%SBML_DOT__peg_._1268 | -
rxn12844_c: Gly-Cys aminopeptidase | H2O + Gly-Cys ⇌ Glycine + L-Cysteine | cytosol | 3.4.11.2 | 47770__SBML_DOT%SBML_DOT__peg_._532 or 47770__SBML_DOT%SBML_DOT__peg_._1268 | -
rxn12634_c: methionyl aminopeptidase | H2O + gly-glu-L ⇌ L-Glutamate + Glycine | cytosol | - | 47770__SBML_DOT%SBML_DOT__peg_._532 or 47770__SBML_DOT%SBML_DOT__peg_._1268 | -
rxn01210_c: 10-Formyltetrahydrofolate:L-glutamate ligase (ADP-forming) | ATP + L-Glutamate + 10-Formyltetrahydrofolate → ADP + Phosphate + H+ + 10-Formyl-THF-L-glutamate | cytosol | 6.3.2.12, 6.3.2.17 | 47770__SBML_DOT%SBML_DOT__peg_._721 and 47770__SBML_DOT%SBML_DOT__peg_._721 | -
rxn12640_c: methionyl aminopeptidase | H2O + ala-L-glu-L ⇌ L-Glutamate + L-Alanine | cytosol | - | 47770__SBML_DOT%SBML_DOT__peg_._532 or 47770__SBML_DOT%SBML_DOT__peg_._1268 | -
rxn02339_c: 4-Hydroxy-L-glutamate:2-oxoglutarate aminotransferase | 2-Oxoglutarate + 4-Hydroxy-L-glutamate ⇌ L-Glutamate + 4-Hydroxy-2-oxoglutarate | cytosol | 2.6.1.23 | 47770__SBML_DOT%SBML_DOT__peg_._646 | -
rxn00181_c: ATP:L-glutamate 1-phosphotransferase | ATP + L-Glutamate + H+ ⇌ ADP + L-Glutamyl 1-phosphate | cytosol | 2.7.2.13 | 47770__SBML_DOT%SBML_DOT__peg_._606 | -
bio1: GramPositiveBiomass auto biomass | 41.2914 ATP + 0.00793966 NAD + 0.00793966 NADP + 0.00793966 CoA + 0.00793966 FAD + 0.00793966 Pyridoxal phosphate + 0.00793966 S-Adenosyl-L-methionine + 0.261005 L-Glutamate + 0.00793966 Heme + 0.00793966 Mn2+ + 0.409331 Glycine + 0.00793966 Zn2+ + 0.267561 L-Alanine + 0.0424026 GTP + 0.323695 L-Lysine + 0.148326 L-Aspartate + 0.00793966 GSH + 0.00793966 Sulfate + 0.193398 L-Arginine + 0.0261242 CTP + 0.261005 L-Glutamine + 0.216753 L-Serine + 0.00793966 TPP + 0.00793966 Cu2+ + 0.113498 L-Methionine + 0.0282247 UTP + 0.00793966 Ca2+ + 0.0544956 L-Tryptophan + 0.176189 L-Phenylalanine + 41.257 H+ + 0.11104 L-Tyrosine + 0.056954 L-Cysteine + 0.00793966 Tetrahydrofolate + 0.00793966 Cl- + 0.34746 L-Leucine + 0.0169863 dATP + 0.00793966 Putrescine + 0.0819482 L-Histidine + 0.161028 L-Proline + 0.148326 L-Asparagine + 0.00793966 Co2+ + 0.307716 L-Valine + 0.186842 L-Threonine + 0.00793966 Calomide + 0.00793966 10-Formyltetrahydrofolate + 0.00793966 K+ + 0.00793966 Riboflavin + 0.00989076 dGTP + 0.00793966 Mg + 0.00793966 Spermidine + 0.270429 L-Isoleucine + 0.00793966 5-Methyltetrahydrofolate + 0.00989076 dCTP + 0.0169863 TTP + 0.00793966 Siroheme + 0.00180606 Bactoprenyl diphosphate + 0.00793966 Fe2+ + 0.00793966 fe3 + 0.00180606 tcam + 0.00793966 ACP + 0.00793966 2-Demethylmenaquinone 8 + 0.00793966 Menaquinone 8 + 0.00858713 phosphatidylethanolamine dioctadecanoyl + 0.00858713 Phosphatidylglycerol dioctadecanoyl + 0.00793966 Ubiquinone-8 + 0.00180606 Peptidoglycan polymer (n subunits) + 0.00180606 glycerol teichoic acid (n=45), linked, unsubstituted + 0.00180606 glycerol teichoic acid (n=45), linked, D-ala substituted + 0.00180606 glycerol teichoic acid (n=45), linked, glucose substituted + 0.00858713 Diisoheptadecanoylphosphatidylethanolamine + 0.00858713 Dianteisoheptadecanoylphosphatidylethanolamine + 0.00858713 Diisoheptadecanoylphosphatidylglycerol + 0.00858713 Dianteisoheptadecanoylphosphatidylglycerol + 0.00180606 Stearoyllipoteichoic acid (n=24), linked, unsubstituted + 0.00180606 Isoheptadecanoyllipoteichoic acid (n=24), linked, unsubstituted + 0.00180606 Anteisoheptadecanoyllipoteichoic acid (n=24), linked, unsubstituted + 0.00180606 Stearoyllipoteichoic acid (n=24), linked, glucose substituted + 0.00180606 Isoheptadecanoyllipoteichoic acid (n=24), linked, glucose substituted + 0.00180606 Anteisoheptadecanoyllipoteichoic acid (n=24), linked, glucose substituted + 0.00180606 Stearoyllipoteichoic acid (n=24), linked, N-acetyl-D-glucosamine + 0.00180606 Isoheptadecanoyllipoteichoic acid (n=24), linked, N-acetyl-D-glucosamine + 0.00180606 Anteisoheptadecanoyllipoteichoic acid (n=24), linked, N-acetyl-D-glucosamine + 0.00180606 Stearoyllipoteichoic acid (n=24), linked, D-alanine substituted + 0.00180606 Isoheptadecanoyllipoteichoic acid (n=24), linked, D-alanine substituted + 0.00180606 Anteisoheptadecanoyllipoteichoic acid (n=24), linked, D-alanine substituted + 0.00858713 Stearoylcardiolipin (B. subtilis) + 0.00858713 Isoheptadecanoylcardiolipin (B. subtilis) + 0.00858713 Anteisoheptadecanoylcardiolipin (B. subtilis) + Protein biosynthesis + DNA replication + RNA transcription → 45.354 H2O + 41.257 ADP + 41.2491 Phosphate + 0.1849 PPi + 0.00793966 Dimethylbenzimidazole + 0.00793966 Cobinamide + Biomass + 0.00793966 apo-ACP + 0.00722423 Peptidoglycan polymer (n-1 subunits) | cytosol | - | - | -
rxn10199_c: Peptidoglycan subunit synthesis | Undecaprenyl-diphospho-N-acetylmuramoyl--N-acetylglucosamine-L-ala-D-glu-meso-2-6-diaminopimeloyl-D-ala-D-ala + Peptidoglycan polymer (n-1 subunits) ⇌ Bactoprenyl diphosphate + Peptidoglycan polymer (n subunits) | cytosol | - | 47770__SBML_DOT%SBML_DOT__peg_._1078 or 47770__SBML_DOT%SBML_DOT__peg_._1531 | -
rxn10195_c: Teichoic acid (glucose substituted) export | Prenol-45n teichoic acid-glucose substituted + Peptidoglycan polymer (n-1 subunits) → H+ + Undecaprenylphosphate + glycerol teichoic acid (n=45), linked, glucose substituted | cytosol | 3.6.3.40 | - | -
rxn10196_c: Teichoic acid (D-alanine substituted) export | Prenol-45n teichoic acid-alanine substituted + Peptidoglycan polymer (n-1 subunits) → H+ + Undecaprenylphosphate + glycerol teichoic acid (n=45), linked, D-ala substituted | cytosol | 3.6.3.40 | - | -
rxn10194_c: Teichoic acid (unsubstituted) export | Prenol-45n teichoic acid + Peptidoglycan polymer (n-1 subunits) → H+ + Undecaprenylphosphate + glycerol teichoic acid (n=45), linked, unsubstituted | cytosol | 3.6.3.40 | - | -
rxn12644_c: methionyl aminopeptidase | H2O + ala-L-Thr-L ⇌ L-Alanine + L-Threonine | cytosol | - | 47770__SBML_DOT%SBML_DOT__peg_._532 or 47770__SBML_DOT%SBML_DOT__peg_._1268 | -
rxn12639_c: aminopeptidase | H2O + Ala-Gln ⇌ L-Alanine + L-Glutamine | cytosol | 3.4.13.18 | 47770__SBML_DOT%SBML_DOT__peg_._532 or 47770__SBML_DOT%SBML_DOT__peg_._1268 | -
rxn12633_c: aminopeptidase | H2O + ala-L-asp-L ⇌ L-Alanine + L-Aspartate | cytosol | 3.4.13.18 | 47770__SBML_DOT%SBML_DOT__peg_._532 or 47770__SBML_DOT%SBML_DOT__peg_._1268 | -
rxn12642_c: aminopeptidase | H2O + Ala-His ⇌ L-Alanine + L-Histidine | cytosol | 3.4.13.18 | 47770__SBML_DOT%SBML_DOT__peg_._532 or 47770__SBML_DOT%SBML_DOT__peg_._1268 | -
rxn12636_c: methionyl aminopeptidase | H2O + H+ + met-L-ala-L ⇌ L-Alanine + L-Methionine | cytosol | - | 47770__SBML_DOT%SBML_DOT__peg_._532 or 47770__SBML_DOT%SBML_DOT__peg_._1268 | -
rxn12635_c: aminopeptidase | H2O + Gly-Met ⇌ Glycine + L-Methionine | cytosol | 3.4.13.18 | 47770__SBML_DOT%SBML_DOT__peg_._532 or 47770__SBML_DOT%SBML_DOT__peg_._1268 | -
rxn12845_c: Gly-Leu aminopeptidase | H2O + Gly-Leu ⇌ Glycine + L-Leucine | cytosol | 3.4.11.2 | 47770__SBML_DOT%SBML_DOT__peg_._532 or 47770__SBML_DOT%SBML_DOT__peg_._1268 | -
rxn03094_c: Glycodeoxycholate amidohydrolase | H2O + Glycodeoxycholate ⇌ Glycine + Deoxycholate | cytosol | 3.5.1.24 | 47770__SBML_DOT%SBML_DOT__peg_._438 | -
rxn12645_c: methionyl aminopeptidase | H2O + gly-asn-L ⇌ Glycine + L-Asparagine | cytosol | - | 47770__SBML_DOT%SBML_DOT__peg_._532 or 47770__SBML_DOT%SBML_DOT__peg_._1268 | -
rxn03095_c: Taurodeoxycholate amidohydrolase | H2O + Taurodeoxycholate ⇌ Taurine + Deoxycholate | cytosol | 3.5.1.24 | 47770__SBML_DOT%SBML_DOT__peg_._438 | -
rxn09310_c: thiazole phosphate synthesis | ATP + L-Tyrosine + L-Cysteine + 1-deoxy-D-xylulose5-phosphate → H2O + CO2 + PPi + AMP + L-Alanine + 2 H+ + 4-Methyl-5--2-phosphoethyl-thiazole + 4-Hydroxy-benzylalcohol | cytosol | - | 47770__SBML_DOT%SBML_DOT__peg_._748 | -
rxn06062_c: O-Acylcarnitine acylhydrolase | H2O + O-Acylcarnitine ⇌ Carboxylic acid + H+ + Carnitine | cytosol | 3.1.1.28 | 47770__SBML_DOT%SBML_DOT__peg_._561 | -
rxn07056_c: rxn07056 | H2O + Amide ⇌ NH3 + Carboxylic acid | cytosol | 3.5.1.1, 3.5.1.12, 3.5.1.19 | 47770__SBML_DOT%SBML_DOT__peg_._812 | -
rxn10297_c: isohexadecanoyl-lipoteichoic acid synthesis (n=24), linked, unsubstituted | 24 CDPglycerol + Diglucosyl-1,2 diisohexadecanoylglycerol ⇌ 24 CMP + 24 H+ + Isohexadecanoyllipoteichoic acid (n=24), linked, unsubstituted | cytosol | 2.7.8.12 | 47770__SBML_DOT%SBML_DOT__peg_._434 | -
rxn10324_c: isohexadecanoyl-lipoteichoic acid synthesis (n=24), unlinked, D-alanine substituted | 24 ATP + 24 D-Alanine + Isohexadecanoyllipoteichoic acid (n=24), linked, unsubstituted → 24 PPi + 24 AMP + 48 H+ + Isohexadecanoyllipoteichoic acid (n=24), linked, D-alanine substituted | cytosol | - | 47770__SBML_DOT%SBML_DOT__peg_._1730 | -
rxn10306_c: isohexadecanoyl-lipoteichoic acid synthesis (n=24), linked, glucose substituted | 24 UDP-glucose + Isohexadecanoyllipoteichoic acid (n=24), linked, unsubstituted ⇌ 24 UDP + Isohexadecanoyllipoteichoic acid (n=24), linked, glucose substituted | cytosol | 2.4.1.52 | 47770__SBML_DOT%SBML_DOT__peg_._430 | -
rxn13783_c: DNA replication | → DNA replication | cytosol | - | (47770__SBML_DOT%SBML_DOT__peg_._1035 or 47770__SBML_DOT%SBML_DOT__peg_._1483) and (47770__SBML_DOT%SBML_DOT__peg_._1424 or 47770__SBML_DOT%SBML_DOT__peg_._933) and (47770__SBML_DOT%SBML_DOT__peg_._2021 or 47770__SBML_DOT%SBML_DOT__peg_._919) and 47770__SBML_DOT%SBML_DOT__peg_._1059 and 47770__SBML_DOT%SBML_DOT__peg_._1060 and 47770__SBML_DOT%SBML_DOT__peg_._1232 and 47770__SBML_DOT%SBML_DOT__peg_._1255 and 47770__SBML_DOT%SBML_DOT__peg_._1642 and 47770__SBML_DOT%SBML_DOT__peg_._1645 and 47770__SBML_DOT%SBML_DOT__peg_._1646 and 47770__SBML_DOT%SBML_DOT__peg_._1649 and 47770__SBML_DOT%SBML_DOT__peg_._1650 and 47770__SBML_DOT%SBML_DOT__peg_._291 and 47770__SBML_DOT%SBML_DOT__peg_._298 and 47770__SBML_DOT%SBML_DOT__peg_._439 and 47770__SBML_DOT%SBML_DOT__peg_._768 and 47770__SBML_DOT%SBML_DOT__peg_._925 and 47770__SBML_DOT%SBML_DOT__peg_._926 and 47770__SBML_DOT%SBML_DOT__peg_._969 | -
rxn00771_c: ATP:D-ribose-5-phosphate 1-phosphotransferase | ATP + H+ + ribose-5-phosphate ⇌ ADP + Ribose 1,5-bisphosphate | cytosol | 2.7.1.18 | 47770__SBML_DOT%SBML_DOT__peg_._657 | -
rxn10225_c: isohexadecanoyl-phosphatidate cytidylyltransferase | CTP + 1,2-diisohexadecanoyl-sn-glycerol 3-phosphate ⇌ PPi + H+ + CDP-1,2-diisohexadecanoylglycerol | cytosol | 2.7.7.41 | 47770__SBML_DOT%SBML_DOT__peg_._1195 | -
rxn10264_c: isohexadecanoyl-CDPdiacylglycerol:sn-glycerol-3-phosphate 3-phosphatidyltransferase | Glycerol-3-phosphate + CDP-1,2-diisohexadecanoylglycerol ⇌ CMP + Diisohexadecanoylphosphatidylglycerophosphate | cytosol | 2.7.8.5 | 47770__SBML_DOT%SBML_DOT__peg_._571 | -
rxn03463_c: rxn03463 | CMP-N-acetylneuraminate + GT1a ⇌ CMP + H+ + GQ1 | cytosol | 2.4.99.8 | 47770__SBML_DOT%SBML_DOT__peg_._1261 | -
rxn03465_c: Acylneuraminyl hydrolase | Neu5Ac + GT1b ⇌ H2O + GQ1 | cytosol | 3.2.1.18 | 47770__SBML_DOT%SBML_DOT__peg_._1339 or 47770__SBML_DOT%SBML_DOT__peg_._805 | -
rxn00816_c: Lactose galactohydrolase | H2O + LACT ⇌ D-Glucose + Galactose | cytosol | 3.2.1.108, 3.2.1.23 | 47770__SBML_DOT%SBML_DOT__peg_._1361 or (47770__SBML_DOT%SBML_DOT__peg_._1356 or 47770__SBML_DOT%SBML_DOT__peg_._1358) or 47770__SBML_DOT%SBML_DOT__peg_._1362 or (47770__SBML_DOT%SBML_DOT__peg_._1356 or 47770__SBML_DOT%SBML_DOT__peg_._1358) | -
rxn08934_c: Maltodextrin glucosidase (maltopentaose) | H2O + Maltopentaose ⇌ D-Glucose + Maltotetraose | cytosol | - | 47770__SBML_DOT%SBML_DOT__peg_._1793 | -
rxn08935_c: Maltodextrin glucosidase (maltohexaose) | H2O + Maltohexaose ⇌ D-Glucose + Maltopentaose | cytosol | - | 47770__SBML_DOT%SBML_DOT__peg_._1793 | -
rxn08933_c: Maltodextrin glucosidase (maltotetraose) | H2O + Maltotetraose ⇌ D-Glucose + Amylotriose | cytosol | - | 47770__SBML_DOT%SBML_DOT__peg_._1793 | -
rxn00223_c: D-glucose aldose-ketose-isomerase | D-Glucose ⇌ D-Fructose | cytosol | 5.3.1.5 | 47770__SBML_DOT%SBML_DOT__peg_._653 | -
rxn00547_c: ATP:D-fructose 6-phosphotransferase | ATP + D-Fructose ⇌ ADP + H+ + D-fructose-6-phosphate | cytosol | 2.7.1.1, 2.7.1.4 | 47770__SBML_DOT%SBML_DOT__peg_._1630 | -
rxn00557_c: ITP:D-fructose-6-phosphate 1-phosphotransferase | ITP + D-fructose-6-phosphate ⇌ H+ + IDP + D-fructose-1,6-bisphosphate | cytosol | 2.7.1.11 | 47770__SBML_DOT%SBML_DOT__peg_._1702 or 47770__SBML_DOT%SBML_DOT__peg_._1703 | -
rxn00556_c: UTP:D-fructose-6-phosphate 1-phosphotransferase | UTP + D-fructose-6-phosphate ⇌ UDP + H+ + D-fructose-1,6-bisphosphate | cytosol | 2.7.1.11 | 47770__SBML_DOT%SBML_DOT__peg_._1702 or 47770__SBML_DOT%SBML_DOT__peg_._1703 | -
rxn04043_c: ADP:D-fructose-6-phosphate 1-phosphotransferase | ADP + D-fructose-6-phosphate ⇌ AMP + 2 H+ + D-fructose-1,6-bisphosphate | cytosol | 2.7.1.146 | 47770__SBML_DOT%SBML_DOT__peg_._500 | -
rxn00554_c: CTP:D-fructose-6-phosphate 1-phosphotransferase | CTP + D-fructose-6-phosphate ⇌ H+ + CDP + D-fructose-1,6-bisphosphate | cytosol | 2.7.1.11 | 47770__SBML_DOT%SBML_DOT__peg_._1702 or 47770__SBML_DOT%SBML_DOT__peg_._1703 | -
rxn00559_c: D-mannose-6-phosphate aldose-ketose-isomerase | D-mannose-6-phosphate ⇌ D-fructose-6-phosphate | cytosol | 5.3.1.8 | 47770__SBML_DOT%SBML_DOT__peg_._647 | -
rxn00558_c: D-glucose-6-phosphate aldose-ketose-isomerase | D-glucose-6-phosphate ⇌ D-fructose-6-phosphate | cytosol | 5.3.1.9 | 47770__SBML_DOT%SBML_DOT__peg_._653 | -
rxn08936_c: Maltodextrin glucosidase (maltoheptaose) | H2O + Maltoheptaose ⇌ D-Glucose + Maltohexaose | cytosol | - | 47770__SBML_DOT%SBML_DOT__peg_._1793 | -
rxn09978_c: beta-glucosidase (methyl-alpha-D-glucoside) | H2O + alpha-Methyl-D-glucoside ⇌ D-Glucose + Methanol | cytosol | 3.2.1.21 | 47770__SBML_DOT%SBML_DOT__peg_._1339 or 47770__SBML_DOT%SBML_DOT__peg_._805 | -
rxn09979_c: beta-glucosidase | H2O + beta-Methylglucoside ⇌ D-Glucose + Methanol | cytosol | 3.2.1.21 | 47770__SBML_DOT%SBML_DOT__peg_._1339 or 47770__SBML_DOT%SBML_DOT__peg_._805 | -
rxn03462_c: Gal-beta1->3GalNAc-beta1->4Gal-beta1->4Glc-beta1->1'Cer galactohydrolase | H2O + GA1 ⇌ Galactose + GA2 | cytosol | 3.2.1.23 | 47770__SBML_DOT%SBML_DOT__peg_._1356 or 47770__SBML_DOT%SBML_DOT__peg_._1358 | -
rxn06752_c: rxn06752 | H2O + GM2 ⇌ Neu5Ac + GA2 | cytosol | 3.2.1.18 | 47770__SBML_DOT%SBML_DOT__peg_._1339 or 47770__SBML_DOT%SBML_DOT__peg_._805 | -
rxn06394_c: rxn06394 | Neu5Ac + LacCer ⇌ H2O + GM3 | cytosol | 3.2.1.18 | 47770__SBML_DOT%SBML_DOT__peg_._1339 or 47770__SBML_DOT%SBML_DOT__peg_._805 | -
rxn03467_c: rxn03467 | H2O + GT1b ⇌ Neu5Ac + GD1b | cytosol | 3.2.1.18 | 47770__SBML_DOT%SBML_DOT__peg_._1339 or 47770__SBML_DOT%SBML_DOT__peg_._805 | -
rxn06760_c: rxn06760 | Neu5Ac + GM1 ⇌ H2O + GD1a | cytosol | 3.2.1.18 | 47770__SBML_DOT%SBML_DOT__peg_._1339 or 47770__SBML_DOT%SBML_DOT__peg_._805 | -
rxn03185_c: rxn03185 | CMP-N-acetylneuraminate + GD1a ⇌ CMP + H+ + GT1b | cytosol | 2.4.99.8 | 47770__SBML_DOT%SBML_DOT__peg_._1261 | -
rxn06759_c: rxn06759 | CMP-N-acetylneuraminate + GM1 ⇌ CMP + H+ + GD1b | cytosol | 2.4.99.8 | 47770__SBML_DOT%SBML_DOT__peg_._1261 | -
rxn05814_c: ATP:nucleoside-phosphate phosphotransferase | ATP + Nucleoside phosphate ⇌ ADP + NDP | cytosol | 2.7.4.4 | 47770__SBML_DOT%SBML_DOT__peg_._1257 | -
rxn08308_c: CDP-diacylglycerol synthetase (n-C14:1) | CTP + 1,2-ditetradec-7-enoyl-sn-glycerol 3-phosphate ⇌ PPi + H+ + CDP-1,2-ditetradec-7-enoylglycerol | cytosol | 2.7.7.41 | 47770__SBML_DOT%SBML_DOT__peg_._1195 | -
rxn09110_c: Phosphatidylglycerol synthase (n-C14:1) | Glycerol-3-phosphate + CDP-1,2-ditetradec-7-enoylglycerol ⇌ CMP + Phosphatidylglycerophosphate ditetradec-7-enoyl | cytosol | 2.7.8.5 | 47770__SBML_DOT%SBML_DOT__peg_._571 | -
rxn08669_c: Glycerophosphodiester phosphodiesterase (Glycerophosphoglycerol) | H2O + Glycerophosphoglycerol ⇌ H+ + Glycerol-3-phosphate + Glycerol | cytosol | 3.1.4.46 | 47770__SBML_DOT%SBML_DOT__peg_._26 or 47770__SBML_DOT%SBML_DOT__peg_._352 or 47770__SBML_DOT%SBML_DOT__peg_._413 | -
rxn10262_c: isopentadecanoyl-CDPdiacylglycerol:sn-glycerol-3-phosphate 3-phosphatidyltransferase | Glycerol-3-phosphate + CDP-1,2-diisopentadecanoylglycerol ⇌ CMP + Diisopentadecanoylphosphatidylglycerophosphate | cytosol | 2.7.8.5 | 47770__SBML_DOT%SBML_DOT__peg_._571 | -
rxn10263_c: anteisopentadecanoyl-CDPdiacylglycerol:sn-glycerol-3-phosphate 3-phosphatidyltransferase | Glycerol-3-phosphate + CDP-1,2-dianteisopentadecanoylglycerol ⇌ CMP + Dianteisopentadecanoylphosphatidylglycerophosphate | cytosol | 2.7.8.5 | 47770__SBML_DOT%SBML_DOT__peg_._571 | -
rxn09111_c: Phosphatidylglycerol synthase (n-C16:0) | Glycerol-3-phosphate + CDP-1,2-dihexadecanoylglycerol ⇌ CMP + Phosphatidylglycerophosphate dihexadecanoyl | cytosol | 2.7.8.5 | 47770__SBML_DOT%SBML_DOT__peg_._571 | -
rxn09114_c: Phosphatidylglycerol synthase (n-C18:1) | Glycerol-3-phosphate + CDP-1,2-dioctadec-11-enoylglycerol ⇌ CMP + Phosphatidylglycerophosphate dioctadec-11-enoyl | cytosol | 2.7.8.5 | 47770__SBML_DOT%SBML_DOT__peg_._571 | -
rxn09113_c: Phosphatidylglycerol synthase (n-C18:0) | Glycerol-3-phosphate + CDP-1,2-dioctadecanoylglycerol ⇌ CMP + Phosphatidylglycerophosphate dioctadecanoyl | cytosol | 2.7.8.5 | 47770__SBML_DOT%SBML_DOT__peg_._571 | -
rxn10260_c: anteisoheptadecanoyl-CDPdiacylglycerol:sn-glycerol-3-phosphate 3-phosphatidyltransferase | Glycerol-3-phosphate + CDP-1,2-dianteisoheptadecanoylglycerol ⇌ CMP + Dianteisoheptadecanoylphosphatidylglycerophosphate | cytosol | 2.7.8.5 | 47770__SBML_DOT%SBML_DOT__peg_._571 | -
rxn10266_c: anteisoheptadecanoyl-Phosphatidylglycerophosphate phosphohydrolase | H2O + Dianteisoheptadecanoylphosphatidylglycerophosphate → Phosphate + H+ + Dianteisoheptadecanoylphosphatidylglycerol | cytosol | 3.1.3.27 | - | -
rxn10338_c: anteisoheptadecanoyl-cardiolipin synthase | 2 Dianteisoheptadecanoylphosphatidylglycerol → Glycerol + Anteisoheptadecanoylcardiolipin (B. subtilis) | cytosol | - | - | -
rxn09109_c: Phosphatidylglycerol synthase (n-C14:0) | Glycerol-3-phosphate + CDP-1,2-ditetradecanoylglycerol ⇌ CMP + Phosphatidylglycerophosphate ditetradecanoyl | cytosol | 2.7.8.5 | 47770__SBML_DOT%SBML_DOT__peg_._571 | -
rxn10259_c: isoheptadecanoyl-CDPdiacylglycerol:sn-glycerol-3-phosphate 3-phosphatidyltransferase | Glycerol-3-phosphate + CDP-1,2-diisoheptadecanoylglycerol ⇌ CMP + Diisoheptadecanoylphosphatidylglycerophosphate | cytosol | 2.7.8.5 | 47770__SBML_DOT%SBML_DOT__peg_._571 | -
rxn10265_c: isoheptadecanoyl-Phosphatidylglycerophosphate phosphohydrolase | H2O + Diisoheptadecanoylphosphatidylglycerophosphate → Phosphate + H+ + Diisoheptadecanoylphosphatidylglycerol | cytosol | 3.1.3.27 | - | -
rxn10337_c: isoheptadecanoyl-cardiolipin synthase | 2 Diisoheptadecanoylphosphatidylglycerol → Glycerol + Isoheptadecanoylcardiolipin (B. subtilis) | cytosol | - | - | -
rxn10261_c: isotetradecanoyl-CDPdiacylglycerol:sn-glycerol-3-phosphate 3-phosphatidyltransferase | Glycerol-3-phosphate + CDP-1,2-diisotetradecanoylglycerol ⇌ CMP + Diisotetradecanoylphosphatidylglycerophosphate | cytosol | 2.7.8.5 | 47770__SBML_DOT%SBML_DOT__peg_._571 | -
rxn09108_c: Phosphatidylglycerol synthase (n-C12:0) | Glycerol-3-phosphate + CDP-1,2-didodecanoylglycerol ⇌ CMP + Phosphatidylglycerophosphate didodecanoyl | cytosol | 2.7.8.5 | 47770__SBML_DOT%SBML_DOT__peg_._571 | -
rxn09112_c: Phosphatidylglycerol synthase (n-C16:1) | Glycerol-3-phosphate + CDP-1,2-dihexadec-9-enoylglycerol ⇌ CMP + Phosphatidylglycerophosphate dihexadec-9-enoyl | cytosol | 2.7.8.5 | 47770__SBML_DOT%SBML_DOT__peg_._571 | -
rxn10206_c: anteisoheptadecanoyl-glycerol-3-phosphate O-acyltransferase | Glycerol-3-phosphate + fa12coa → CoA + 1-anteisoheptadecanoyl-sn-glycerol 3-phosphate | cytosol | 2.3.1.15 | - | -
rxn10215_c: anteisoheptadecanoyl-1-acylglycerol-3-phosphate O-acyltransferase | fa12coa + 1-anteisoheptadecanoyl-sn-glycerol 3-phosphate → CoA + H+ + 1,2-dianteisoheptadecanoyl-sn-glycerol 3-phosphate | cytosol | 2.3.1.51 | - | -
rxn10221_c: anteisoheptadecanoyl-phosphatidate cytidylyltransferase | CTP + 1,2-dianteisoheptadecanoyl-sn-glycerol 3-phosphate ⇌ PPi + H+ + CDP-1,2-dianteisoheptadecanoylglycerol | cytosol | 2.7.7.41 | 47770__SBML_DOT%SBML_DOT__peg_._1195 | -
rxn10227_c: anteisoheptadecanoyl-CDPdiacylglycerol-serine O-phosphatidyltransferase | L-Serine + CDP-1,2-dianteisoheptadecanoylglycerol → CMP + 2 H+ + Dianteisoheptadecanoylphosphatidylserine | cytosol | 2.7.8.8 | - | -
rxn10233_c: anteisoheptadecanoyl-phosphatidylserine decarboxylase | 2 H+ + Dianteisoheptadecanoylphosphatidylserine → CO2 + Dianteisoheptadecanoylphosphatidylethanolamine | cytosol | 4.1.1.65 | - | -
rxn10254_c: anteisoheptadecanoyl-Diacylglycerol kinase | ADP + 1,2-dianteisoheptadecanoyl-sn-glycerol 3-phosphate → ATP + 1,2-Dianteisoheptadecanoyl-sn-glycerol | cytosol | 2.7.1.107 | - | -
rxn10284_c: anteisoheptadecanoyl-UDP-glucosyltransferase (monoglucosyl) | UDP-glucose + 1,2-Dianteisoheptadecanoyl-sn-glycerol → UDP + Monoglucosyl-1,2 dianteisoheptadecanoylglycerol | cytosol | - | - | -
rxn10275_c: anteisoheptadecanoyl-UDP-glucosyltransferase (diglucosyl) | UDP-glucose + Monoglucosyl-1,2 dianteisoheptadecanoylglycerol → UDP + Diglucosyl-1,2 dianteisoheptadecanoylglycerol | cytosol | - | - | -
rxn10293_c: anteisoheptadecanoyl-lipoteichoic acid synthesis (n=24), linked, unsubstituted | 24 CDPglycerol + Diglucosyl-1,2 dianteisoheptadecanoylglycerol ⇌ 24 CMP + 24 H+ + Anteisoheptadecanoyllipoteichoic acid (n=24), linked, unsubstituted | cytosol | 2.7.8.12 | 47770__SBML_DOT%SBML_DOT__peg_._434 | -
rxn10302_c: anteisoheptadecanoyl-lipoteichoic acid synthesis (n=24), linked, glucose substituted | 24 UDP-glucose + Anteisoheptadecanoyllipoteichoic acid (n=24), linked, unsubstituted ⇌ 24 UDP + Anteisoheptadecanoyllipoteichoic acid (n=24), linked, glucose substituted | cytosol | 2.4.1.52 | 47770__SBML_DOT%SBML_DOT__peg_._430 | -
rxn10320_c: anteisoheptadecanoyl-lipoteichoic acid synthesis (n=24), unlinked, D-alanine substituted | 24 ATP + 24 D-Alanine + Anteisoheptadecanoyllipoteichoic acid (n=24), linked, unsubstituted → 24 PPi + 24 AMP + 48 H+ + Anteisoheptadecanoyllipoteichoic acid (n=24), linked, D-alanine substituted | cytosol | - | 47770__SBML_DOT%SBML_DOT__peg_._1730 | -
rxn10311_c: anteisoheptadecanoyl-lipoteichoic acid synthesis (n=24), linked, N-acetylglucosamine substituted | 24 UDP-N-acetylglucosamine + Anteisoheptadecanoyllipoteichoic acid (n=24), linked, unsubstituted → 24 UDP + Anteisoheptadecanoyllipoteichoic acid (n=24), linked, N-acetyl-D-glucosamine | cytosol | 2.7.8.- | - | -
rxn10205_c: isoheptadecanoyl-glycerol-3-phosphate O-acyltransferase | Glycerol-3-phosphate + fa11coa → CoA + 1-isoheptadecanoyl-sn-glycerol 3-phosphate | cytosol | 2.3.1.15 | - | -
rxn10214_c: isoheptadecanoyl-1-acylglycerol-3-phosphate O-acyltransferase | fa11coa + 1-isoheptadecanoyl-sn-glycerol 3-phosphate → CoA + H+ + 1,2-diisoheptadecanoyl-sn-glycerol 3-phosphate | cytosol | 2.3.1.51 | - | -
rxn10220_c: isoheptadecanoyl-phosphatidate cytidylyltransferase | CTP + 1,2-diisoheptadecanoyl-sn-glycerol 3-phosphate ⇌ PPi + H+ + CDP-1,2-diisoheptadecanoylglycerol | cytosol | 2.7.7.41 | 47770__SBML_DOT%SBML_DOT__peg_._1195 | -
rxn10226_c: isoheptadecanoyl-CDPdiacylglycerol-serine O-phosphatidyltransferase | L-Serine + CDP-1,2-diisoheptadecanoylglycerol → CMP + 2 H+ + Diisoheptadecanoylphosphatidylserine | cytosol | 2.7.8.8 | - | -
rxn10232_c: isoheptadecanoyl-phosphatidylserine decarboxylase | 2 H+ + Diisoheptadecanoylphosphatidylserine → CO2 + Diisoheptadecanoylphosphatidylethanolamine | cytosol | 4.1.1.65 | - | -
rxn10253_c: isoheptadecanoyl-Diacylglycerol kinase | ADP + 1,2-diisoheptadecanoyl-sn-glycerol 3-phosphate → ATP + 1,2-Diisoheptadecanoyl-sn-glycerol | cytosol | 2.7.1.107 | - | -
rxn10283_c: isoheptadecanoyl-UDP-glucosyltransferase (monoglucosyl) | UDP-glucose + 1,2-Diisoheptadecanoyl-sn-glycerol → UDP + Monoglucosyl-1,2 diisoheptadecanoylglycerol | cytosol | - | - | -
rxn10274_c: isoheptadecanoyl-UDP-glucosyltransferase (diglucosyl) | UDP-glucose + Monoglucosyl-1,2 diisoheptadecanoylglycerol → UDP + Diglucosyl-1,2 diisoheptadecanoylglycerol | cytosol | - | - | -
rxn10292_c: isoheptadecanoyl-lipoteichoic acid synthesis (n=24), linked, unsubstituted | 24 CDPglycerol + Diglucosyl-1,2 diisoheptadecanoylglycerol ⇌ 24 CMP + 24 H+ + Isoheptadecanoyllipoteichoic acid (n=24), linked, unsubstituted | cytosol | 2.7.8.12 | 47770__SBML_DOT%SBML_DOT__peg_._434 | -
rxn10301_c: isoheptadecanoyl-lipoteichoic acid synthesis (n=24), linked, glucose substituted | 24 UDP-glucose + Isoheptadecanoyllipoteichoic acid (n=24), linked, unsubstituted ⇌ 24 UDP + Isoheptadecanoyllipoteichoic acid (n=24), linked, glucose substituted | cytosol | 2.4.1.52 | 47770__SBML_DOT%SBML_DOT__peg_._430 | -
rxn10319_c: isoheptadecanoyl-lipoteichoic acid synthesis (n=24), unlinked, D-alanine substituted | 24 ATP + 24 D-Alanine + Isoheptadecanoyllipoteichoic acid (n=24), linked, unsubstituted → 24 PPi + 24 AMP + 48 H+ + Isoheptadecanoyllipoteichoic acid (n=24), linked, D-alanine substituted | cytosol | - | 47770__SBML_DOT%SBML_DOT__peg_._1730 | -
rxn10310_c: isoheptadecanoyl-lipoteichoic acid synthesis (n=24), linked, N-acetylglucosamine substituted | 24 UDP-N-acetylglucosamine + Isoheptadecanoyllipoteichoic acid (n=24), linked, unsubstituted → 24 UDP + Isoheptadecanoyllipoteichoic acid (n=24), linked, N-acetyl-D-glucosamine | cytosol | 2.7.8.- | - | -
rxn08822_c: Lysophospholipase L2 (2-acylglycerophosphotidate, n-C18:0) | 2 H+ + Glycerol-3-phosphate + ocdca → H2O + 2-octadecanoyl-sn-glycerol 3-phosphate | cytosol | 3.1.1.5 | - | -
rxn09128_c: Phospholipase A1 (phosphatidate, n-C18:0) (periplasm) | H+ + ocdca + 2-octadecanoyl-sn-glycerol 3-phosphate → H2O + 1,2-dioctadecanoyl-sn-glycerol 3-phosphate | cytosol | 3.1.1.32 | - | -
rxn08311_c: CDP-diacylglycerol synthetase (n-C18:0) | CTP + 1,2-dioctadecanoyl-sn-glycerol 3-phosphate ⇌ PPi + H+ + CDP-1,2-dioctadecanoylglycerol | cytosol | 2.7.7.41 | 47770__SBML_DOT%SBML_DOT__peg_._1195 | -
rxn08299_c: diacylglycerol kinase (n-C18:0) | ADP + 1,2-dioctadecanoyl-sn-glycerol 3-phosphate → ATP + 1,2-Diacyl-sn-glycerol dioctadecanoyl | cytosol | 2.7.1.107 | - | -
rxn10282_c: stearoyl-UDP-glucosyltransferase (monoglucosyl) | UDP-glucose + 1,2-Diacyl-sn-glycerol dioctadecanoyl → UDP + Monoglucosyl-1,2 distearoylglycerol | cytosol | - | - | -
rxn10273_c: stearoyl-UDP-glucosyltransferase (diglucosyl) | UDP-glucose + Monoglucosyl-1,2 distearoylglycerol → UDP + Diglucosyl-1,2 distearoylglycerol | cytosol | - | - | -
rxn10291_c: stearoyl-lipoteichoic acid synthesis (n=24), linked, unsubstituted | 24 CDPglycerol + Diglucosyl-1,2 distearoylglycerol ⇌ 24 CMP + 24 H+ + Stearoyllipoteichoic acid (n=24), linked, unsubstituted | cytosol | 2.7.8.12 | 47770__SBML_DOT%SBML_DOT__peg_._434 | -
rxn10300_c: stearoyl-lipoteichoic acid synthesis (n=24), linked, glucose substituted | 24 UDP-glucose + Stearoyllipoteichoic acid (n=24), linked, unsubstituted ⇌ 24 UDP + Stearoyllipoteichoic acid (n=24), linked, glucose substituted | cytosol | 2.4.1.52 | 47770__SBML_DOT%SBML_DOT__peg_._430 | -
rxn10318_c: stearoyl-lipoteichoic acid synthesis (n=24), unlinked, D-alanine substituted | 24 ATP + 24 D-Alanine + Stearoyllipoteichoic acid (n=24), linked, unsubstituted → 24 PPi + 24 AMP + 48 H+ + Stearoyllipoteichoic acid (n=24), linked, D-alanine substituted | cytosol | - | 47770__SBML_DOT%SBML_DOT__peg_._1730 | -
rxn10309_c: stearoyl-lipoteichoic acid synthesis (n=24), linked, N-acetylglucosamine substituted | 24 UDP-N-acetylglucosamine + Stearoyllipoteichoic acid (n=24), linked, unsubstituted → 24 UDP + Stearoyllipoteichoic acid (n=24), linked, N-acetyl-D-glucosamine | cytosol | 2.7.8.- | - | -
rxn08971_c: NADH dehydrogenase (menaquinone-8 & 0 protons) | NADH + H+ + Menaquinone 8 → NAD + Menaquinol 8 | cytosol | 1.6.5.3 | 47770__SBML_DOT%SBML_DOT__peg_._1564 | -
rxn08976_c: quinone reductase | NADH + H+ + 2-Demethylmenaquinone 8 → NAD + 2-Demethylmenaquinol 8 | cytosol | 1.6.5.2, 1.6.5.3 | 47770__SBML_DOT%SBML_DOT__peg_._1564 | -
rxn02687_c: rxn02687 | NAD + (R)-Mandelate ⇌ NADH + H+ + Benzoylformate | cytosol | 1.1.1.379, 1.2.1.- | 47770__SBML_DOT%SBML_DOT__peg_._788 | -
rxn03509_c: 2-Aryl-2-methylmalonate carboxy-lyase | H+ + 2-Aryl-2-methylmalonate ⇌ CO2 + 2-Arylpropionate | cytosol | 4.1.1.76 | 47770__SBML_DOT%SBML_DOT__peg_._315 or 47770__SBML_DOT%SBML_DOT__peg_._316 | -
rxn02703_c: ATP:sedoheptulose 1-phosphotransferase | ATP + Volemulose ⇌ ADP + Sedoheptulose 1-phosphate | cytosol | 2.7.1.3 | 47770__SBML_DOT%SBML_DOT__peg_._1999 | -
rxn08521_c: reduced-riboflavin:NAD+ oxidoreductase | NADH + 2 H+ + Riboflavin ⇌ NAD + Reduced riboflavin | cytosol | 1.5.1.30, 1.5.1.41 | 47770__SBML_DOT%SBML_DOT__peg_._1264 | -
rxn10060_c: NAD kinase (dTTP) | NAD + TTP ⇌ NADP + H+ + dTDP | cytosol | 2.7.1.23 | 47770__SBML_DOT%SBML_DOT__peg_._557 | -
rxn12638_c: methionyl aminopeptidase | H2O + gly-pro-L → Glycine + L-Proline | cytosol | - | 47770__SBML_DOT%SBML_DOT__peg_._532 or 47770__SBML_DOT%SBML_DOT__peg_._1268 | -
rxn10222_c: isotetradecanoyl-phosphatidate cytidylyltransferase | CTP + 1,2-diisotetradecanoyl-sn-glycerol 3-phosphate ⇌ PPi + H+ + CDP-1,2-diisotetradecanoylglycerol | cytosol | 2.7.7.41 | 47770__SBML_DOT%SBML_DOT__peg_._1195 | -
rxn08792_c: lactate oxidation | L-Lactate + Ubiquinone-8 → Pyruvate + Ubiquinol-8 | cytosol | 1.1.2.3 | 47770__SBML_DOT%SBML_DOT__peg_._1445 or 47770__SBML_DOT%SBML_DOT__peg_._192 or 47770__SBML_DOT%SBML_DOT__peg_._876 | -